Pathway: Phenylalanine metabolism - Synechocystis sp. IPPAS B-1465
KEGG pathway syo00360
Organism: Synechocystis sp. IPPAS B-1465 (Prokaryotes > Bacteria > Cyanobacteriota > Synechocystis)
Genes are placed on KEGG's reference pathway by orthology. The organism may not use every step.
Class: Metabolism > Amino acid metabolism

## Reactions
- Phenylpyruvate <=> L-Phenylalanine. L-Phenylalanine + 2-Oxoglutarate <=> Phenylpyruvate + L-Glutamate (R00694, EC 2.6.1.1, 2.6.1.9). Catalysed by aspartate aminotransferase: C7I86_12010; histidinol-phosphate aminotransferase: hisC (C7I86_06655).
- Phenylpyruvate => 2-Hydroxyphenylacetate. Phenylpyruvate + Oxygen <=> 2-Hydroxyphenylacetate + CO2 (R01372, EC 1.13.11.27). Catalysed by 4-hydroxyphenylpyruvate dioxygenase: hppD (C7I86_13610).
- 2-Phenylacetamide => Phenylacetic acid. 2-Phenylacetamide + H2O <=> Phenylacetic acid + Ammonia (R02540, EC 3.5.1.4). Catalysed by amidase: C7I86_13410.
- L-Phenylalanine => 2-Phenylacetamide. L-Phenylalanine + Oxygen <=> 2-Phenylacetamide + CO2 (R00698, EC 1.11.1.21). Catalysed by catalase-peroxidase: katG (C7I86_07245).
